# De Novo Triacylglycerol Biosynthesis TG(i-24:0/a-21:0/i-14:0) (PW167748)

Organism: Bos taurus
Category: Metabolic
Propagated by homology from PW043838

## Summary
A triglyceride (TG, triacylglycerol, TAG, or triacylglyceride) is an ester derived from glycerol and three fatty acids. Triglycerides are the main constituents of body fat in humans and other animals, as well as vegetable fat. They are also present in the blood to enable the bidirectional transference of adipose fat and blood glucose from the liver, and are a major component of human skin oils. (Wikipedia) De novo biosynthesis of triglycerides is also known as the phosphatidic acid pathway, and it is mainly associated with the liver and adipose tissue. All membrane-localized enzymes are coloured dark green in the image. First, dihydroxyacetone phosphate (or glycerone phosphate) from glycolysis is used by the cytosolic enzyme glycerol-3-phosphate dehydrogenase [NAD(+)] to synthesize sn-glycerol 3-phosphate. Second, the mitochondrial outer membrane enzyme glycerol-3-phosphate acyltransferase esterifies an acyl-group to the sn-1 position of sn-glycerol 3-phosphate to form 1-acyl-sn-glycerol 3-phosphate (lysophosphatidic acid or LPA). The next three steps are localized to the endoplasmic reticulum membrane. The enzyme 1-acyl-sn-glycerol-3-phosphate acyltransferase converts LPA into phosphatidic acid (1,2-diacyl-sn-glycerol 3-phosphate) by esterifying an acyl-group to the sn-2 position of the glycerol backbone. Next, magnesium-dependent phosphatidate phosphatase catalyzes the conversion of phosphatidic acid into diacylglycerol. Last, the enzyme diacylglycerol O-acyltransferase synthesizes triacylglycerol from diacylglycerol and a fatty acyl-CoA.

## Reactions among these elements
1. Dihydroxyacetone phosphate + NADH => Glycerol 3-phosphate + NAD; enzyme: Glycerol-3-phosphate dehydrogenase [NAD(+)], cytoplasmic (GPD1)
2. Isotetracosanoyl-CoA + Glycerol 3-phosphate => Coenzyme A + LysoPA(i-24:0/0:0); enzyme: Glycerol-3-phosphate acyltransferase (GNPAT)
3. LysoPA(i-24:0/0:0) + Anteisoheneicosanoyl-CoA => Coenzyme A + PA(i-24:0/a-21:0); enzyme: 1-Acyl-sn-glycerol-3-phosphate acyltransferase
4. PA(i-24:0/a-21:0) + Water => DG(i-24:0/a-21:0/0:0) + Phosphate; enzyme: Phosphatidate phosphatase
5. DG(i-24:0/a-21:0/0:0) + Isotetradecanoyl-CoA => TG(i-24:0/a-21:0/i-14:0) + Coenzyme A; enzyme: Diacylglycerol O-acyltransferase

## Proteins
Glycerol-3-phosphate dehydrogenase [NAD(+)], cytoplasmic (GPD1, Q5EA88)

## Metabolites
Anteisoheneicosanoyl-CoA; Coenzyme A; DG(i-24:0/a-21:0/0:0); Dihydroxyacetone phosphate; Glycerol 3-phosphate; Hydrogen Ion; Isotetracosanoyl-CoA; Isotetradecanoyl-CoA; LysoPA(i-24:0/0:0); NAD; NADH; PA(i-24:0/a-21:0); Phosphate; TG(i-24:0/a-21:0/i-14:0); Water